Glyoxylate and dicarboxylate metabolism in Chondromyces crocatus
Subsystem of KBase model GCF_001189295.1, a genome-scale metabolic model of Chondromyces crocatus. It holds 9 reactions and 18 genes.
The model file names no subsystems; reactions are grouped by the subsystem or pathway that their identifiers have in BiGG, VMH, KEGG or MetaCyc, so a group may be only a fragment of its pathway.

reaction | equation | compartment | EC | gene rule | PMID
rxn02168_c0: (3R)-3-Hydroxybutanoyl-CoA hydro-lyase | (R)-3-Hydroxybutanoyl-CoA <-> H2O + Crotonyl-CoA | cytosol | 4.2.1.55 | CMC5_RS41285 | -
rxn01280_c0: (R)-Glycerate:NAD+ oxidoreductase | NAD + Glycerate <-> NADH + H+ + Tartronate semialdehyde | cytosol | 1.1.1.60 | CMC5_RS14425 | -
rxn01281_c0: (R)-Glycerate:NADP+ oxidoreductase | NADP + Glycerate <-> NADPH + H+ + Tartronate semialdehyde | cytosol | 1.1.1.60 | CMC5_RS14425 | -
rxn00336_c0: isocitrate glyoxylate-lyase (succinate-forming) | Isocitrate <-> Succinate + Glyoxalate | cytosol | 4.1.3.1 | CMC5_RS03945 | -
rxn05734_c0: aldehyde dehydrogenase (glyoxylate, NAD) | H2O + NAD + Glyoxalate <-> NADH + 2 H+ + Oxalate | cytosol | - | CMC5_RS09625 and CMC5_RS34030 and CMC5_RS14895 and CMC5_RS33615 and CMC5_RS14900 and CMC5_RS02940 and CMC5_RS21295 and CMC5_RS05385 and CMC5_RS05225 | -
rxn00006_c0: hydrogen-peroxide:hydrogen-peroxide oxidoreductase | 2 H2O2 -> 2 H2O + O2 | cytosol | 1.11.1.21, 1.11.1.6 | CMC5_RS08475 | -
rxn00691_c0: 10-Formyltetrahydrofolate amidohydrolase | H2O + 10-Formyltetrahydrofolate -> Formate + H+ + Tetrahydrofolate | cytosol | 3.5.1.10 | CMC5_RS00985 | -
rxn00371_c0: Formate:NAD+ oxidoreductase | NAD + Formate -> NADH + CO2 | cytosol | 1.17.1.9, 1.2.1.2 | CMC5_RS29300 or CMC5_RS29295 or CMC5_RS38600 | -
rxn00980_c0: 2-Phosphoglycolate phosphohydrolase | H2O + 2-Phosphoglycolate -> Phosphate + Glycolate | cytosol | 3.1.3.18 | CMC5_RS05055 | -

Genes: CMC5_RS41285, CMC5_RS14425, CMC5_RS03945, CMC5_RS09625, CMC5_RS34030, CMC5_RS14895, CMC5_RS33615, CMC5_RS14900, CMC5_RS02940, CMC5_RS21295, CMC5_RS05385, CMC5_RS05225, CMC5_RS08475, CMC5_RS00985, CMC5_RS29300, CMC5_RS29295, CMC5_RS38600, CMC5_RS05055